pyrimidine deoxyribonucleotides de novo biosynthesis I in an organism or community that the file does not name
Subsystem of agita_genomic (mishakula-group/Dechloromonas_agitata_GSM), a genome-scale metabolic model of an organism or community that the file does not name. It holds 53 reactions and 17 genes.

- H2O-c0 + ATP-c0 → Phosphate-c0 + H+-c0 + ADP-c0 in the cytosol. ATP phosphohydrolase (EC 7.1.2.2, 3.6.3.14), encoded by (NZ_KI912532_1_1004629_1003229 and NZ_KI912532_1_1007083_1005554) or NZ_KI912532_1_1418424_1419413 or NZ_KI912532_1_297616_298392 or NZ_KI912532_1_2990090_2991106 or NZ_KI912532_1_694196_692751.
- ATP-c0 + 2'-Deoxy-5-hydroxymethylcytidine-5'-diphosphate ⇌ ADP-c0 + 2'-Deoxy-5-hydroxymethylcytidine-5'-triphosphate in the cytosol. ATP:2'-deoxy-5-hydroxymethylcytidine-5'-diphosphate phosphotransferase (EC 2.7.4.6), encoded by NZ_KI912532_1_2132336_2132755.
- ADP-c0 + 2'-Deoxy-5-hydroxymethylcytidine-5'-diphosphate ⇌ H+-c0 + ATP-c0 + 5-Hydroxymethyldeoxycytidylate in the cytosol. ATP:5-hydroxymethyldeoxycytidylate phosphotransferase (EC 2.7.4.12, 2.7.4.13, 2.7.4.9), encoded by NZ_KI912532_1_1263520_1264131 or NZ_KI912532_1_2754428_2753820.
- ATP-c0 + UDP-c0 ⇌ ADP-c0 + UTP-c0 in the cytosol. ATP:UDP phosphotransferase (EC 2.7.4.6), encoded by NZ_KI912532_1_2132336_2132755.
- ATP-c0 + GDP-c0 ⇌ ADP-c0 + GTP-c0 in the cytosol. ATP:GDP phosphotransferase (EC 2.7.4.6), encoded by NZ_KI912532_1_2132336_2132755.
- ATP-c0 + NDP ⇌ ADP-c0 + NTP in the cytosol. ATP:nucleoside-diphosphate phosphotransferase (EC 2.7.4.6), encoded by NZ_KI912532_1_2132336_2132755.
- ATP-c0 + CDP-c0 ⇌ ADP-c0 + CTP-c0 in the cytosol. ATP:CDP phosphotransferase (EC 2.7.4.6), encoded by NZ_KI912532_1_2132336_2132755.
- ATP-c0 + IDP-c0 ⇌ ADP-c0 + ITP-c0 in the cytosol. ATP:IDP phosphotransferase (EC 2.7.4.6), encoded by NZ_KI912532_1_2132336_2132755.
- ATP-c0 + dADP-c0 ⇌ ADP-c0 + dATP-c0 in the cytosol. ATP:dADP phosphotransferase (EC 2.7.4.6), encoded by NZ_KI912532_1_2132336_2132755.
- ATP-c0 + dGDP-c0 ⇌ ADP-c0 + dGTP-c0 in the cytosol. ATP:dGDP phosphotransferase (EC 2.7.4.6), encoded by NZ_KI912532_1_2132336_2132755.
- H+-c0 + ATP-c0 + dGMP-c0 ⇌ ADP-c0 + dGDP-c0 in the cytosol. ATP:dGMP phosphotransferase (EC 2.7.4.8), encoded by NZ_KI912532_1_1263526_1264131 or NZ_KI912532_1_2754428_2753820.
- ATP-c0 + dTDP-c0 ⇌ ADP-c0 + TTP-c0 in the cytosol. ATP:dTDP phosphotransferase (EC 2.7.4.6), encoded by NZ_KI912532_1_2132336_2132755.
- H+-c0 + ATP-c0 + dTMP-c0 ⇌ ADP-c0 + dTDP-c0 in the cytosol. ATP:dTMP phosphotransferase (EC 2.7.4.12, 2.7.4.13, 2.7.4.9), encoded by NZ_KI912532_1_1263520_1264131 or NZ_KI912532_1_2754428_2753820.
- H+-c0 + ATP-c0 + dUMP-c0 ⇌ ADP-c0 + dUDP-c0 in the cytosol. ATP:dUMP phosphotransferase (EC 2.7.4.12, 2.7.4.13, 2.7.4.9), encoded by NZ_KI912532_1_2754428_2753820.
- ATP-c0 + dCDP-c0 ⇌ ADP-c0 + dCTP-c0 in the cytosol. ATP:dCDP phosphotransferase (EC 2.7.4.6), encoded by NZ_KI912532_1_2132336_2132755.
- ATP-c0 + dUDP-c0 ⇌ ADP-c0 + dUTP-c0 in the cytosol. ATP:dUDP phosphotransferase (EC 2.7.4.6), encoded by NZ_KI912532_1_2132336_2132755.
- ATP-c0 + dIDP-c0 ⇌ ADP-c0 + dITP-c0 in the cytosol. ATP:dIDP phosphotransferase (EC 2.7.4.6), encoded by NZ_KI912532_1_2132336_2132755.
- ADP-c0 + trdrd-c0 → H2O-c0 + dADP-c0 + trdox-c0 in the cytosol. 2'-Deoxyadenosine 5'-diphosphate:oxidized-thioredoxin 2'-oxidoreductase (EC 1.17.4.1), encoded by NZ_KI912532_1_3023472_3026126 and NZ_KI912532_1_3027192_3028181.
- H2O-c0 + NAD-c0 → 2 H+-c0 + AMP-c0 + Nicotinamide ribonucleotide-c0 in the cytosol. NAD+ phosphohydrolase (EC 3.6.1.9, 3.6.1.12, 3.6.1.65), encoded by NZ_KI912532_1_2679680_2680441 or NZ_KI912532_1_3502391_3501948 or NZ_KI912532_1_676148_675546.
- 5-10-Methylenetetrahydrofolate + dUMP-c0 + FMNH2-c0 ⇌ H+-c0 + FMN-c0 + Tetrahydrofolate + dTMP-c0 in the cytosol. TMDSf (EC 2.1.1.45), encoded by NZ_KI912532_1_1518972_1518181.
- H2O-c0 + UTP-c0 → Phosphate-c0 + H+-c0 + UDP-c0 in the cytosol. UTP phosphohydrolase (EC 3.6.1.15), no gene assigned.
- UDP-c0 + trdrd-c0 → H2O-c0 + dUDP-c0 + trdox-c0 in the cytosol. 2'-Deoxyuridine 5'-diphosphate:oxidized-thioredoxin 2'-oxidoreductase (EC 1.17.4.1), encoded by NZ_KI912532_1_3023472_3026126 and NZ_KI912532_1_3027192_3028181.
- H2O-c0 + FAD-c0 → 2 H+-c0 + AMP-c0 + FMN-c0 in the cytosol. FAD nucleotidohydrolase (EC 3.6.1.9, 3.6.1.12, 3.6.1.65), encoded by NZ_KI912532_1_3502391_3501948 or NZ_KI912532_1_676148_675546.
- H2O-c0 + UDP-glucose-c0 → 2 H+-c0 + UMP-c0 + Glucose-1-phosphate-c0 in the cytosol. UDP-glucose glucophosphohydrolase (EC 3.6.1.9, 3.6.1.12, 3.6.1.65), encoded by NZ_KI912532_1_3502391_3501948 or NZ_KI912532_1_676148_675546.
- H2O-c0 + GTP-c0 → Phosphate-c0 + H+-c0 + GDP-c0 in the cytosol. GTP phosphohydrolase (EC 3.6.1.15), no gene assigned.
- GDP-c0 + trdrd-c0 → H2O-c0 + dGDP-c0 + trdox-c0 in the cytosol. 2'-Deoxyguanosine 5'-diphosphate:oxidized-thioredoxin 2'-oxidoreductase (EC 1.17.4.1), encoded by NZ_KI912532_1_3023472_3026126 and NZ_KI912532_1_3027192_3028181.
- H2O-c0 + GTP-c0 → PPi-c0 + 2 H+-c0 + GMP-c0 in the cytosol. GTP diphosphohydrolase (diphosphate-forming) (EC 3.6.1.9, 3.6.1.12, 3.6.1.65), encoded by NZ_KI912532_1_3502391_3501948 or NZ_KI912532_1_676148_675546.
- H2O-c0 + 3-phosphoadenylylsulfate-c0 → 2 H+-c0 + Adenosine 3-5-bisphosphate-c0 + Sulfate-c0 in the cytosol. 3'-phosphoadenylyl-sulfate sulfohydrolase (EC 3.6.1.9, 3.6.1.12, 3.6.1.65), encoded by NZ_KI912532_1_3502391_3501948 or NZ_KI912532_1_676148_675546.
- H2O-c0 + CTP-c0 → Phosphate-c0 + H+-c0 + CDP-c0 in the cytosol. CTP phosphohydrolase (EC 3.6.1.15), no gene assigned.
- CDP-c0 + trdrd-c0 → H2O-c0 + dCDP-c0 + trdox-c0 in the cytosol. 2'-Deoxycytidine diphosphate:oxidized-thioredoxin 2'-oxidoreductase (EC 1.17.4.1), encoded by NZ_KI912532_1_3023472_3026126 and NZ_KI912532_1_3027192_3028181.
- H2O-c0 + TPP-c0 → Phosphate-c0 + 2 H+-c0 + Thiamine phosphate-c0 in the cytosol. Thiamin diphosphate phosphohydrolase (EC 3.6.1.15), no gene assigned.
- H2O-c0 + UTP-c0 → PPi-c0 + 2 H+-c0 + UMP-c0 in the cytosol. Uridine triphosphate pyrophosphohydrolase (EC 3.6.1.9, 3.6.1.12, 3.6.1.65), encoded by NZ_KI912532_1_3502391_3501948 or NZ_KI912532_1_676148_675546.
- H2O-c0 + ITP-c0 → Phosphate-c0 + H+-c0 + IDP-c0 in the cytosol. ITP phosphohydrolase (EC 3.6.1.15), no gene assigned.
- H2O-c0 + ITP-c0 → PPi-c0 + 2 H+-c0 + IMP-c0 in the cytosol. Inosine 5'-triphosphate pyrophosphohydrolase (EC 3.6.1.9, 3.6.1.12, 3.6.1.65), encoded by NZ_KI912532_1_3502391_3501948 or NZ_KI912532_1_676148_675546.
- H2O-c0 + dGTP-c0 → PPi-c0 + 2 H+-c0 + dGMP-c0 in the cytosol. 2'-Deoxyguanosine 5'-triphosphate diphosphohydrolase (EC 3.6.1.9, 3.6.1.12, 3.6.1.65), encoded by NZ_KI912532_1_3502391_3501948 or NZ_KI912532_1_676148_675546.
- H2O-c0 + dUTP-c0 → PPi-c0 + 2 H+-c0 + dUMP-c0 in the cytosol. dUTP nucleotidohydrolase (EC 3.6.1.9, 3.6.1.12, 3.6.1.65), encoded by NZ_KI912532_1_3502391_3501948 or NZ_KI912532_1_676148_675546.
- 5-10-Methylenetetrahydrofolate + dUMP-c0 → Dihydrofolate-c0 + dTMP-c0 in the cytosol. 5,10-Methylenetetrahydrofolate:dUMP C-methyltransferase (EC 2.1.1.45), encoded by NZ_KI912532_1_1518972_1518181.
- H2O-c0 + NTP → Phosphate-c0 + H+-c0 + NDP in the cytosol. NTP phosphohydrolase (EC 3.6.1.15), no gene assigned.
- H2O-c0 + dUTP-c0 → Phosphate-c0 + H+-c0 + dUDP-c0 in the cytosol. dUTP nucleotidohydrolase (EC 3.6.1.15), no gene assigned.
- H2O-c0 + XTP-c0 → PPi-c0 + 2 H+-c0 + XMP-c0 in the cytosol. XTP pyrophosphohydrolase (EC 3.6.1.9, 3.6.1.12, 3.6.1.65), encoded by NZ_KI912532_1_3502391_3501948 or NZ_KI912532_1_676148_675546.
- H2O-c0 + Deamido-NAD-c0 → 2 H+-c0 + AMP-c0 + Nicotinate ribonucleotide-c0 in the cytosol. Deamino-NAD+ nucleotidohydrolase (EC 3.6.1.9, 3.6.1.12, 3.6.1.65), encoded by NZ_KI912532_1_2679680_2680441 or NZ_KI912532_1_3502391_3501948 or NZ_KI912532_1_676148_675546.
- H2O-c0 + Dephospho-CoA-c0 → 2 H+-c0 + AMP-c0 + Phosphopantetheine-c0 in the cytosol. Dephospho-CoA nucleotidohydrolase (EC 3.6.1.9, 3.6.1.12, 3.6.1.65), encoded by NZ_KI912532_1_3502391_3501948 or NZ_KI912532_1_676148_675546.
- H2O-c0 + dITP-c0 → PPi-c0 + 2 H+-c0 + dIMP-c0 in the cytosol. 2'-Deoxyinosine-5'-triphosphate pyrophosphohydrolase (EC 3.6.1.9, 3.6.1.12, 3.6.1.65), encoded by NZ_KI912532_1_3502391_3501948 or NZ_KI912532_1_676148_675546.
- H2O-c0 + Dinucleotide → 2 Mononucleotide in the cytosol. Dinucleotide nucleotidohydrolase (EC 3.6.1.9, 3.6.1.12, 3.6.1.65), encoded by NZ_KI912532_1_3502391_3501948 or NZ_KI912532_1_676148_675546.
- H2O-c0 + trdox-c0 + 2'-Deoxyribonucleoside diphosphate ⇌ trdrd-c0 + Ribonucleoside diphosphate in the cytosol. 2'-Deoxyribonucleoside diphosphate:oxidized-thioredoxin 2'-oxidoreductase (EC 1.17.4.1), encoded by NZ_KI912532_1_3023472_3026126 and NZ_KI912532_1_3027192_3028181.
- H2O-c0 + dITP-c0 → Phosphate-c0 + H+-c0 + dIDP-c0 in the cytosol. nucleoside-triphosphatase (dITP) (EC 3.6.1.15), no gene assigned.
- H2O-c0 + XTP-c0 → Phosphate-c0 + H+-c0 + XDP-c0 in the cytosol. RXN0-5074.c (EC 3.6.1.15), no gene assigned.
- H2O-c0 + dGTP-c0 → Phosphate-c0 + H+-c0 + dGDP-c0 in the cytosol. nucleoside triphosphate phosphohydrolase (EC 3.6.1.15), no gene assigned.
- H2O-c0 + dATP-c0 → Phosphate-c0 + H+-c0 + dADP-c0 in the cytosol. nucleoside triphosphate phosphohydrolase (EC 3.6.1.15), no gene assigned.
- H2O-c0 + dCTP-c0 → Phosphate-c0 + H+-c0 + dCDP-c0 in the cytosol. nucleoside triphosphate phosphohydrolase (EC 3.6.1.15), no gene assigned.
- H2O-c0 + 6-Thioinosine-5'-triphosphate → PPi-c0 + H+-c0 + 6-Thioinosine 5'-monophosphate-c0 in the cytosol. inosine triphosphate pyrophosphatase (EC 3.6.1.9, 3.6.1.12, 3.6.1.65), encoded by NZ_KI912532_1_3502391_3501948 or NZ_KI912532_1_676148_675546.
- H2O-c0 + TTP-c0 → Phosphate-c0 + H+-c0 + dTDP-c0 in the cytosol. NUCLEOSIDE-TRIPHOSPHATASE-RXN (EC 3.6.1.15), no gene assigned.
- ATP-c0 + Deoxynucleoside phosphate ⇌ ADP-c0 + Deoxynucleoside diphosphate in the cytosol. ATP:deoxynucleoside-phosphate phosphotransferase (EC 2.7.4.12, 2.7.4.13, 2.7.4.9), encoded by NZ_KI912532_1_1263520_1264131 or NZ_KI912532_1_2754428_2753820 or NZ_KI912532_1_3307739_3307098.